One subsystem of Vibrio_parahaemolyticus_RIMD_2210633_SEED_model (yw595/SEED), a genome-scale metabolic model of Vibrio parahaemolyticus RIMD 2210633: 6 reactions and 10 genes.

1. Oxaloacetate carboxy-lyase, EC 4.1.1.3
   Oxaloacetate + H+ => CO2 + Pyruvate  (cytosol)
   Genes: peg.2543 and peg.2544 and peg.2545

2. ATP:pyruvate O2-phosphotransferase, EC 2.7.1.40
   ATP + Pyruvate <=> ADP + Phosphoenolpyruvate  (cytosol)
   Genes: (peg.2039) or (peg.356) or (peg.3903)

3. ATP:pyruvate,water phosphotransferase, EC 2.7.9.2
   H2O + ATP + Pyruvate => Phosphate + AMP + Phosphoenolpyruvate + H+  (cytosol)
   Genes: peg.3452

4. (S)-Malate:NADP+ oxidoreductase(oxaloacetate-decarboxylating), EC 1.1.1.39
   NAD + L-Malate => NADH + CO2 + Pyruvate  (cytosol)
   Genes: peg.1258

5. (S)-Malate:NADP+ oxidoreductase(oxaloacetate-decarboxylating), EC 1.1.1.39
   NADP + L-Malate => NADPH + CO2 + Pyruvate  (cytosol)
   Genes: peg.2767

6. ATP:oxaloacetate carboxy-lyase (transphosphorylating), EC 4.1.1.49
   ATP + Oxaloacetate + H+ => ADP + CO2 + Phosphoenolpyruvate  (cytosol)
   Genes: peg.129

Subsystem: Pyruvate metabolism I: anaplerotic reactions, PEP